A KEGG organism pathway
Organism: Parapusillimonas sp. JC17 (Prokaryotes > Bacteria > Betaproteobacteria > Parapusillimonas)
Genes are placed on KEGG's reference pathway by orthology. The organism may not use every step.
Only part of this genome's gene assignments is listed here.

Reaction sequence 1 (genes listed for only part of it):
1) IMP => N6-(1,2-Dicarboxyethyl)-AMP. Reaction R01135.
2) N6-(1,2-Dicarboxyethyl)-AMP => AMP. N6-(1,2-Dicarboxyethyl)-AMP <=> Fumarate + AMP (R01083, EC 4.3.2.2). Catalysed by adenylosuccinate lyase: purB (ACSBPU_13515).
3) AMP <=> ADP. Reaction R00127 or R00333.
4) ADP <=> ATP. ATP + NDP <=> ADP + Nucleoside triphosphate (R00331, EC 2.7.4.6). Catalysed by nucleoside-diphosphate kinase: ndk (ACSBPU_12260).

Reaction sequence 2 (genes listed for only part of it):
1) ADP => dADP. Reaction R02017.
2) dADP <=> dATP. ATP + dADP <=> ADP + dATP (R01137, EC 2.7.4.6). Catalysed by nucleoside-diphosphate kinase: ndk.
3) New starting compound: GDP => dGDP. Reaction R02019.
4) dGDP <=> dGTP. ATP + dGDP <=> ADP + dGTP (R01857, EC 2.7.4.6). Catalysed by nucleoside-diphosphate kinase: ndk.
5) New starting compound: CDP => dCDP. Reaction R02024.
6) dCDP <=> dCTP. ATP + dCDP <=> ADP + dCTP (R02326, EC 2.7.4.6). Catalysed by nucleoside-diphosphate kinase: ndk.
7) New starting compound: UDP <=> dUDP. Reaction R02018.
8) dUDP <=> dUTP. ATP + dUDP <=> ADP + dUTP (R02331, EC 2.7.4.6). Catalysed by nucleoside-diphosphate kinase: ndk.

Reaction sequence 3 (genes listed for only part of it):
1) IMP => Xanthosine 5'-phosphate. Reaction R01130.
2) Xanthosine 5'-phosphate => GMP. ATP + Xanthosine 5'-phosphate + Ammonia <=> AMP + Diphosphate + GMP (R01230, EC 6.3.5.2). Catalysed by GMP synthase (glutamine-hydrolysing): guaA (ACSBPU_09885). Alternatively: ATP + Xanthosine 5'-phosphate + L-Glutamine + H2O <=> AMP + Diphosphate + GMP + L-Glutamate (R01231, EC 6.3.5.2). Catalysed by GMP synthase (glutamine-hydrolysing): guaA.
3) GMP <=> GDP. Reaction R00332.
4) GDP <=> GTP. ATP + GDP <=> ADP + GTP (R00330, EC 2.7.4.6). Catalysed by nucleoside-diphosphate kinase: ndk.

Reaction sequence 4 (genes listed for only part of it):
1) UMP <=> UDP. ATP + UMP <=> ADP + UDP (R00158, EC 2.7.4.22). Catalysed by uridylate kinase: pyrH (ACSBPU_10545).
2) UDP <=> UTP. ATP + UDP <=> ADP + UTP (R00156, EC 2.7.4.6). Catalysed by nucleoside-diphosphate kinase: ndk.
3) UTP => CTP. Reaction R00571 or R00573.
4) CTP <=> CDP. ATP + CDP <=> ADP + CTP (R00570, EC 2.7.4.6). Catalysed by nucleoside-diphosphate kinase: ndk.

Further reactions:
  dTDP <=> dTTP. ATP + dTDP <=> ADP + dTTP (R02093, EC 2.7.4.6). Catalysed by nucleoside-diphosphate kinase: ndk.
  Uracil => UMP. UMP + Diphosphate <=> Uracil + 5-Phospho-alpha-D-ribose 1-diphosphate (R00966, EC 2.4.2.9). Catalysed by uracil phosphoribosyltransferase: upp (ACSBPU_17275).
  dCTP => dUTP. dCTP + H2O <=> dUTP + Ammonia (R02325, EC 3.5.4.13). Catalysed by dCTP deaminase: dcd (ACSBPU_18100).
  dIDP <=> dITP. ATP + dIDP <=> ADP + dITP (R03530, EC 2.7.4.6). Catalysed by nucleoside-diphosphate kinase: ndk.
  IDP <=> ITP. ATP + IDP <=> ADP + ITP (R00722, EC 2.7.4.6). Catalysed by nucleoside-diphosphate kinase: ndk.

Name of this pathway: Nucleotide metabolism - Parapusillimonas sp. JC17
KEGG pathway pajc01232
Class: Pathway map

Modules complete in this genome:
  Adenine ribonucleotide biosynthesis, IMP => ADP,ATP (M00049)
